PR_BR_Cellulose (itsamit/BovineGut), a genome-scale metabolic model of an organism or community that the file does not name: subsystems with one or two reactions
The model file names no subsystems; reactions are grouped by the subsystem or pathway that their identifiers have in BiGG, VMH, KEGG or MetaCyc, so a group may be only a fragment of its pathway.

1. Propane 1 2 diol NAD plus oxidoreductase, EC 1.1.1.77
   NAD + (R)-1,2-Propanediol <=> NADH + D-Lactaldehyde + H+  (c0br)
   Genes: fig|6666666.1104739.peg.872
Subsystem: methylglyoxal degradation VI

1. S ribosylhomocysteine lyase, EC 4.4.1.21
   S-Ribosylhomocysteine => Homocysteine + 4-5-dihydroxy-2-3-pentanedione  (c0br)
   Genes: fig|6666666.1104739.peg.721
2. S ribosylhomocysteine lyase, EC 4.4.1.21
   S-Ribosylhomocysteine => Homocysteine + 4-5-dihydroxy-2-3-pentanedione  (c0pr)
   Genes: fig|6666666.670881.peg.123
Subsystem: S-adenosyl-L-methionine cycle I

1. Guanosine aminohydrolase, EC 3.5.4.15
   Guanosine + H2O + H+ <=> NH3 + Xanthosine  (c0br)
   Genes: fig|6666666.1104739.peg.269
2. Guanosine aminohydrolase, EC 3.5.4.15
   Guanosine + H2O + H+ <=> NH3 + Xanthosine  (c0pr)
   Genes: fig|6666666.670881.peg.490
Subsystem: superpathway of purines degradation in plants

1. diphosphate phosphohydrolase, EC 3.6.1.1
   H2O + PPi <=> 2 Phosphate + H+  (c0br)
   Genes: fig|6666666.1104739.peg.1508
Subsystem: (aminomethyl)phosphonate degradation

1. Kievitone-hydrate hydro-lyase, EC 4.2.1.95
   Kievitone hydrate <=> Kievitone + H2O  (c0br)
   Genes: fig|6666666.1104739.peg.520
Subsystem: kievitone detoxification

1. CTP:ethanolamine-phosphate cytidylyltransferase, EC 2.7.7.14
   Ciliatine + CTP <=> CMPciliatine + PPi + H+  (c0br)
   Genes: fig|6666666.1104739.peg.341
2. CTP:ethanolamine-phosphate cytidylyltransferase, EC 2.7.7.14
   Ciliatine + CTP <=> CMPciliatine + PPi + H+  (c0pr)
   Genes: fig|6666666.670881.peg.2664
Subsystem: Phosphonate and phosphinate metabolism

1. N D 1 carboxyethyl beta alanine NAD plus oxidoreductase beta alanine forming, EC 1.5.1.26
   beta-Alanopine + H2O + NAD <=> beta-Alanine + NADH + Pyruvate + H+  (c0br)
   Genes: fig|6666666.1104739.peg.876
2. N D 1 carboxyethyl beta alanine NAD plus oxidoreductase beta alanine forming, EC 1.5.1.26
   beta-Alanopine + H2O + NAD <=> beta-Alanine + NADH + Pyruvate + H+  (c0pr)
   Genes: fig|6666666.670881.peg.1348
Subsystem: pyruvate fermentation to opines

1. L-Citrulline N5-carbamoyldihydrolase, EC 3.5.1.20
   Citrulline + H2O + 2 H+ <=> CO2 + NH3 + Ornithine  (c0br)
   Genes: fig|6666666.1104739.peg.368
Subsystem: L-proline biosynthesis II (from arginine)

1. sucrose sucrose 1 beta D fructosyltransferase, EC 2.4.1.99
   2 Sucrose <=> 1F-beta-D-Fructosylsucrose + D-Glucose  (c0br)
   Genes: fig|6666666.1104739.peg.1564 or fig|6666666.1104739.peg.1954
Subsystem: fructan biosynthesis

1. glycerol transport in/out via diffusion reversible
   Glycerol [c0br] <=> Glycerol [extracellular space]
   Genes: fig|6666666.1104739.peg.1472
Subsystem: glycerol degradation I

1. ATP 3 dephospho CoA 5 triphosphoribosyltransferase, EC 2.4.2.52, 2.7.8.25
   ATP + Dephospho-CoA <=> 2'-(5''-triphosphoribosyl)-3'-dephospho-CoA + Adenine  (c0br)
   Genes: fig|6666666.1104739.peg.1057
2. ATP 3 dephospho CoA 5 triphosphoribosyltransferase, EC 2.4.2.52, 2.7.8.25
   ATP + Dephospho-CoA <=> 2'-(5''-triphosphoribosyl)-3'-dephospho-CoA + Adenine  (c0pr)
   Genes: fig|6666666.670881.peg.2380
Subsystem: citrate lyase activation

1. rxn03762, EC 2.5.1.66
   L-Arginine + Glyceraldehyde3-phosphate <=> L-N2-(2-Carboxyethyl)arginine + Phosphate + H+  (c0br)
   Genes: fig|6666666.1104739.peg.1614
2. rxn03762, EC 2.5.1.66
   L-Arginine + Glyceraldehyde3-phosphate <=> L-N2-(2-Carboxyethyl)arginine + Phosphate + H+  (c0pr)
   Genes: fig|6666666.670881.peg.3065
Subsystem: Clavulanic acid biosynthesis

1. ATP:lipoate adenylyltransferase, EC 2.7.7.63
   Lipoate + ATP <=> Lipoyl-AMP + PPi  (c0br)
   Genes: fig|6666666.1104739.peg.1850 or fig|6666666.1104739.peg.1835
2. ATP:lipoate adenylyltransferase, EC 2.7.7.63
   Lipoate + ATP <=> Lipoyl-AMP + PPi  (c0pr)
   Genes: fig|6666666.670881.peg.2160
Subsystem: Lipoic acid metabolism

1. UDP galactose:undecaprenyl-phosphate galactose phosphotransferase, EC 2.7.8.6
   UDP-galactose + Undecaprenylphosphate <=> alpha-D-Galactosyl-diphosphoundecaprenol + UMP  (c0br)
   Genes: fig|6666666.1104739.peg.1837
2. UDP galactose:undecaprenyl-phosphate galactose phosphotransferase, EC 2.7.8.6
   UDP-galactose + Undecaprenylphosphate <=> alpha-D-Galactosyl-diphosphoundecaprenol + UMP  (c0pr)
   Genes: fig|6666666.670881.peg.1453
Subsystem: succinoglycan biosynthesis

1. S Adenosyl L methionine 5 7 4 trihydroxyflavone 4 O methyltransferase, EC 2.1.1.75
   Apigenin + S-Adenosyl-L-methionine <=> Acacetin + S-Adenosyl-homocysteine + H+  (c0br)
   Genes: fig|6666666.1104739.peg.804 or fig|6666666.1104739.peg.803
Subsystem: Flavone and flavonol biosynthesis

1. primary_alcohol:NAD+ oxidoreductase, EC 1.1.1.1, 1.1.1.71
   1-Alcohol + NAD <=> RCHO + NADH + H+  (c0br)
   Genes: fig|6666666.1104739.peg.953
Subsystem: Fatty Acid Degradation

1. rxn11040, EC 1.1.1.343, 1.1.1.44
   6-Phospho-D-gluconate + NAD <=> NADH + CO2 + D-Ribulose5-phosphate  (c0br)
   Genes: fig|6666666.1104739.peg.93
Subsystem: heterolactic fermentation

1. CTP:N-methylethanolamine-phosphate cytidylyltransferase, EC 2.7.7.57
   N-Methylethanolamine phosphate + CTP <=> CDP-N-methylethanolamine + PPi  (c0br)
   Genes: fig|6666666.1104739.peg.999
2. CTP:N-methylethanolamine-phosphate cytidylyltransferase, EC 2.7.7.57
   N-Methylethanolamine phosphate + CTP <=> CDP-N-methylethanolamine + PPi  (c0pr)
   Genes: fig|6666666.670881.peg.2043
Subsystem: superpathway of phospholipid biosynthesis II (plants)

1. F1 ATPase, EC 3.6.3.14, 7.1.2.2
   ADP [c0br] + Phosphate [c0br] + 4 H+ [extracellular space] <=> H2O [c0br] + ATP [c0br] + 3 H+ [c0br]
   Genes: unknown genes and (fig|6666666.1104739.peg.1413) and (fig|6666666.1104739.peg.1410) and (fig|6666666.1104739.peg.1412) and unknown gene and (fig|6666666.1104739.peg.1414) and unknown gene and (fig|6666666.1104739.peg.1411)
2. F1 ATPase, EC 3.6.3.14, 7.1.2.2
   ADP [c0pr] + Phosphate [c0pr] + 4 H+ [extracellular space] => H2O [c0pr] + ATP [c0pr] + 3 H+ [c0pr]
   Genes: unknown genes and fig|6666666.670881.peg.1261 and fig|6666666.670881.peg.1267 and unknown gene and fig|6666666.670881.peg.1265 and fig|6666666.670881.peg.1266 and fig|6666666.670881.peg.1260 and fig|6666666.670881.peg.1259 Closed in the default model.
Subsystem: ATP biosynthesis

1. Cyclohexylamine:oxygen oxidoreductase (deaminating), EC 1.4.3.12
   Cyclohexanamine + H2O + O2 <=> Cyclohexanone + NH3 + H2O2  (c0br)
   Genes: fig|6666666.1104739.peg.541
2. Cyclohexylamine:oxygen oxidoreductase (deaminating), EC 1.4.3.12
   Cyclohexanamine + H2O + O2 <=> Cyclohexanone + NH3 + H2O2  (c0pr)
   Genes: fig|6666666.670881.peg.2099
Subsystem: Caprolactam degradation

1. 5-Oxopent-3-ene-1,2,5-tricarboxylate carboxy-lyase, EC 4.1.1.68
   5-Carboxy-2-oxohept-3-enedioate + H+ <=> 2-Oxohept-3-enedioate + CO2  (c0br)
   Genes: fig|6666666.1104739.peg.1317
Subsystem: 4-hydroxyphenylacetate degradation

1. 2'-hydroxybiphenyl-2-sulfinate sulfohydrolase, EC 3.13.1.3
   2'-Hydroxybiphenyl-2-sulfinate + H2O <=> 2-Biphenylol + Sulfite  (c0br)
   Genes: fig|6666666.1104739.peg.1279
Subsystem: dibenzothiophene desulfurization

1. 3-Ketolactose galactohydrolase, EC 3.2.1.23
   3-Ketolactose + H2O <=> 3-Keto-beta-D-galactose + beta-D-Glucose  (c0br)
   Genes: fig|6666666.1104739.peg.1930 or fig|6666666.1104739.peg.1735 or fig|6666666.1104739.peg.1291 or fig|6666666.1104739.peg.1436
2. 3-Ketolactose galactohydrolase, EC 3.2.1.23
   3-Ketolactose + H2O <=> 3-Keto-beta-D-galactose + beta-D-Glucose  (c0pr)
   Genes: fig|6666666.670881.peg.1600 or fig|6666666.670881.peg.78 or fig|6666666.670881.peg.1651 or fig|6666666.670881.peg.2892 or fig|6666666.670881.peg.1140 or fig|6666666.670881.peg.713 or fig|6666666.670881.peg.714 or fig|6666666.670881.peg.2010 or fig|6666666.670881.peg.1679 or fig|6666666.670881.peg.1545
Subsystem: lactose degradation II

1. violaxanthin-neoxanthin isomerase (epoxide-opening), EC 5.3.99.9
   Violaxanthin <=> Neoxanthin  (c0br)
   Genes: fig|6666666.1104739.peg.888
2. violaxanthin neoxanthin isomerase epoxide opening, EC 5.3.99.9
   9'-cis-Neoxanthin <=> 9-cis-Violaxanthin  (c0br)
   Genes: fig|6666666.1104739.peg.888
Subsystem: Carotenoid biosynthesis

1. fumarate reductase complex ie FRD involved in anaerobic respiration repressed in aerobic respiration, EC 1.3.5.1, 1.3.99.1
   Succinate + Ubiquinone-8 <=> Fumarate + Ubiquinol-8  (c0br)
   Genes: fig|6666666.1104739.peg.5 or ((fig|6666666.1104739.peg.4) and (fig|6666666.1104739.peg.5))
2. fumarate reductase complex ie FRD involved in anaerobic respiration repressed in aerobic respiration, EC 1.3.5.1, 1.3.99.1
   Fumarate + Ubiquinol-8 => Succinate + Ubiquinone-8  (c0pr)
   Genes: fig|6666666.670881.peg.2548 or (fig|6666666.670881.peg.2548 and fig|6666666.670881.peg.2547)
Subsystem: aerobic respiration I (cytochrome c)

1. Trichloroethanol:NAD+ oxidoreductase, EC 1.1.1.1
   Chloral hydrate + NADH + H+ <=> Trichloroethanol + H2O + NAD  (c0br)
   Genes: fig|6666666.1104739.peg.953
Subsystem: Metabolism of xenobiotics by cytochrome P450

1. rxn04658, EC 1.2.1.-
   N2-Acetyl-L-aminoadipyl-delta-phosphate + NADPH + H+ => N2-Acetyl-L-aminoadipate semialdehyde + NADP + Phosphate  (c0br)
   Genes: fig|6666666.1104739.peg.1038
2. rxn04658, EC 1.2.1.-
   N2-Acetyl-L-aminoadipyl-delta-phosphate + NADPH + H+ => N2-Acetyl-L-aminoadipate semialdehyde + NADP + Phosphate  (c0pr)
   Genes: fig|6666666.670881.peg.47
Subsystem: L-lysine biosynthesis V

1. 2E 6E farnesyl diphosphate lyase 3E 6E alpha farnesene forming, EC 4.2.3.46
   Farnesyldiphosphate => alpha-Farnesene + PPi + H+  (c0br)
   Genes: fig|6666666.1104739.peg.175 Closed in the default model.
2. 2E 6E farnesyl diphosphate lyase 3E 6E alpha farnesene forming, EC 4.2.3.46
   Farnesyldiphosphate <=> alpha-Farnesene + PPi + H+  (c0pr)
   Genes: fig|6666666.670881.peg.558
Subsystem: Sesquiterpenoid and triterpenoid biosynthesis

1. Glycerol:NAD+ oxidoreductase, EC 1.1.1.-, 1.1.1.1, 1.1.1.21
   NAD + Glycerol <=> NADH + H+ + D-Glyceraldehyde  (c0br)
   Genes: fig|6666666.1104739.peg.953
Subsystem: Glycerolipid metabolism

1. D Galactosyl N acetyl D galactosaminyl N acetylneuraminyl D galactosyl D glucosylceramide galactohydrolase, EC 3.2.1.23
   H2O + GM1 <=> Galactose + GM2  (c0br)
   Genes: fig|6666666.1104739.peg.1291 or fig|6666666.1104739.peg.1735 or fig|6666666.1104739.peg.1436 or fig|6666666.1104739.peg.1930
2. D Galactosyl N acetyl D galactosaminyl N acetylneuraminyl D galactosyl D glucosylceramide galactohydrolase, EC 3.2.1.23
   H2O + GM1 <=> Galactose + GM2  (c0pr)
   Genes: fig|6666666.670881.peg.1600 or fig|6666666.670881.peg.78 or fig|6666666.670881.peg.2892 or fig|6666666.670881.peg.1651 or fig|6666666.670881.peg.1545 or fig|6666666.670881.peg.1679 or fig|6666666.670881.peg.2010 or fig|6666666.670881.peg.714 or fig|6666666.670881.peg.1140 or fig|6666666.670881.peg.713
Subsystem: Glycosphingolipid biosynthesis - ganglio series

1. D glucose 6 phosphate NADP plus 1 oxidoreductase, EC 1.1.1.363, 1.1.1.49
   NADP + D-glucose-6-phosphate <=> NADPH + H+ + 6-phospho-D-glucono-1-5-lactone  (c0br)
   Genes: fig|6666666.1104739.peg.96
Subsystem: pentose phosphate pathway (oxidative branch) I

1. D-Arabinonate hydro-lyase, EC 4.2.1.5
   D-Arabinonate <=> 2-Dehydro-3-deoxy-D-xylonate + H2O  (c0br)
   Genes: fig|6666666.1104739.peg.887
Subsystem: superpathway of pentose and pentitol degradation

1. S 3 methyl 2 oxopentanoate NAD plus 2 oxidoreductase CoA methylbutanoylating, EC 1.2.1.-, 1.2.1.25
   CoA + NAD + 3MOP => 2-Methylbutyryl-CoA + CO2 + NADH  (c0br)
   Genes: unknown gene
2. S 3 methyl 2 oxopentanoate NAD plus 2 oxidoreductase CoA methylbutanoylating, EC 1.2.1.-, 1.2.1.25
   3MOP + NAD + CoA => NADH + 2-Methylbutyryl-CoA + CO2  (c0pr)
   Genes: unknown gene
Subsystem: L-isoleucine degradation I

1. stearate acyl carrier protein ligase, EC 6.2.1.20
   ocdca + ACP + ATP => Octadecanoyl-ACP + 2 H+ + AMP + PPi  (c0br)
   Genes: unknown gene
Subsystem: heptadecane biosynthesis

1. Squalene synthase, EC 2.5.1.21
   Supraene + NADP + 2 PPi + H+ <=> 2 Farnesyldiphosphate + NADPH  (c0br)
   Genes: unknown gene
Subsystem: superpathway of ergosterol biosynthesis I

1. D arabinose aldose ketose isomerase, EC 5.3.1.3
   D-Ribulose => D-Arabinose  (c0br)
   Genes: unknown gene
Subsystem: D-arabinose degradation II

1. 4 methyl 2 oxopentanoate NAD plus oxidoreductase CoA mehtylpropanoylating, EC 1.2.1.25
   4MOP + NAD + CoA => NADH + Isovaleryl-CoA + CO2  (c0br)
   Genes: unknown gene
2. 4 methyl 2 oxopentanoate NAD plus oxidoreductase CoA mehtylpropanoylating, EC 1.2.1.25
   4MOP + CoA + NAD => Isovaleryl-CoA + CO2 + NADH  (c0pr)
   Genes: unknown gene
Subsystem: L-leucine degradation I

1. glycinamide ribonucleotide transformylase, EC 2.1.2.-
   ATP + Formate + GAR => ADP + Phosphate + H+ + N-Formyl-GAR  (c0br)
Subsystem: superpathway of purine nucleotides de novo biosynthesis II

1. RXN-14006, EC 5.3.3.-
   methylthioribulose-1-phosphate <=> 1-(methylsulfanyl)-1-deoxyxylulose 5-phosphate  (c0br)
2. RXN-14007
   1-deoxy-D-xylulose5-phosphate <=> 1-(methylsulfanyl)-1-deoxyxylulose 5-phosphate  (c0br)
Subsystem: S-methyl-5-thio-alpha-D-ribose 1-phosphate degradation II

1. reduced ferredoxin:dinitrogen oxidoreductase (ATP-hydrolysing), EC 1.18.6.1
   16 H2O + 16 ATP + N2 + 8 Reducedferredoxin <=> 16 ADP + 16 Phosphate + 2 NH3 + 6 H+ + 8 Oxidizedferredoxin  (c0br)
2. reduced ferredoxin:dinitrogen oxidoreductase (ATP-hydrolysing), EC 1.18.6.1
   N2 + 8 Reducedferredoxin + 16 ATP + 16 H2O => 6 H+ + 2 NH3 + 8 Oxidizedferredoxin + 16 ADP + 16 Phosphate + H2  (c0pr)
   Genes: unknown gene
Subsystem: Nitrogen metabolism

1. D arabinose 5 phosphate aldose ketose isomerase, EC 5.3.1.13
   D-Arabinose5-phosphate <=> D-Ribulose5-phosphate  (c0pr)
   Genes: fig|6666666.670881.peg.1359
Subsystem: superpathway of (Kdo)2-lipid A biosynthesis

1. 2-Hydroxy-6-oxo-octa-2,4-dienoate acylhydrolase, EC 3.7.1.-
   2-Hydroxy-6-oxo-octa-2,4-dienoate + H2O <=> Propionate + Oxopent-4-enoate + H+  (c0pr)
   Genes: fig|6666666.670881.peg.1149
Subsystem: Ethylbenzene degradation

1. dTDP 3 dimethylamino 3 4 6 trideoxy alpha D glucopyranose 10 deoxymethynolide 3 dimethylamino 4 6 dideoxy alpha D glucosyltransferase, EC 2.4.1.277
   dTDP-D-desosamine + 10-Deoxymethynolide <=> dTDP + YC-17  (c0pr)
   Genes: fig|6666666.670881.peg.1815
2. dTDP 3 dimethylamino 3 4 6 trideoxy alpha D glucopyranose narbonolide 3 dimethylamino 4 6 dideoxy alpha D glucosyltransferase, EC 2.4.1.277
   Narbonolide + dTDP-D-desosamine <=> Narbomycin + dTDP  (c0pr)
   Genes: fig|6666666.670881.peg.1815
Subsystem: Biosynthesis of 12-, 14- and 16-membered macrolides

1. 2-deoxy-D-gluconate 3-dehydrogenase, EC 1.1.1.125
   2-Deoxy-D-gluconate + NAD <=> 3-Dehydro-2-deoxy-D-gluconate + NADH + H+  (c0pr)
   Genes: fig|6666666.670881.peg.2410
Subsystem: 2-deoxy-D-glucose 6-phosphate degradation

1. D-glucose transport in via proton symport
   D-Glucose [extracellular space] + H+ [extracellular space] <=> D-Glucose [c0pr] + H+ [c0pr]
   Genes: fig|6666666.670881.peg.2163
Subsystem: 1,3-propanediol biosynthesis (engineered)

1. Glutathione: 15-HPETE oxidoreductase, EC 1.11.1.9
   2 GSH + 15(S)-HPETE <=> Oxidized glutathione + 15(S)-HETE + H2O  (c0pr)
   Genes: fig|6666666.670881.peg.1416 or fig|6666666.670881.peg.2912
2. Glutathione: 5-HPETE oxidoreductase, EC 1.11.1.9
   5(S)-HPETE + 2 GSH <=> 5-HETE + H2O + Oxidized glutathione  (c0pr)
   Genes: fig|6666666.670881.peg.1416 or fig|6666666.670881.peg.2912
Subsystem: Arachidonic acid metabolism

1. S Adenosyl L methionine 16 methoxy 2 3 dihydro 3 hydroxytabersonine N methyltransferase, EC 2.1.1.99
   16-Methoxy-2,3-dihydro-3-hydroxytabersonine + S-Adenosyl-L-methionine <=> Deacetoxyvindoline + S-Adenosyl-homocysteine + H+  (c0pr)
   Genes: fig|6666666.670881.peg.2566
Subsystem: Indole alkaloid biosynthesis

1. rxn06905, EC 3.7.1.-
   6-Oxo-2-hydroxy-7-(4'-chlorophenyl)-3,8,8-trichloroocta-2E,4E,7E- trienoate + H2O <=> 2-(4'-Chlorophenyl)-3,3-dichloropropenoate + 2-Hydroxy-3-chloropenta-2,4-dienoate + H+  (c0pr)
   Genes: fig|6666666.670881.peg.1149
Subsystem: DDT degradation

1. D-Glucose-1-phosphate phosphohydrolase, EC 3.1.3.10
   H2O + Glucose-1-phosphate => Phosphate + D-Glucose  (c0pr)
   Genes: fig|6666666.670881.peg.2917
Subsystem: glucose and glucose-1-phosphate degradation

1. beta-D-Glucosyl-2-coumarinate glucohydrolase, EC 3.2.1.21
   beta-D-Glucosyl-2-coumarinate + H2O <=> 2-Coumarinate + D-Glucose  (c0pr)
   Genes: fig|6666666.670881.peg.1229
Subsystem: Phenylpropanoid biosynthesis

1. Farnesyl diphosphate Isopentenyl diphosphate farnesyl cistransferase, EC 2.5.1.-
   Isopentenyldiphosphate + Farnesyldiphosphate => trans,trans,cis-Geranylgeranyl diphosphate + PPi + H+  (c0pr)
   Genes: fig|6666666.670881.peg.2392
Subsystem: rubber biosynthesis

1. 2-Hydroxy-6-oxo-(2'-aminophenyl)-hexa-2,4-dienoate benzoylhydrolase, EC 3.7.1.-, 3.7.1.13
   2-Hydroxy-6-oxo-(2'-aminophenyl)-hexa-2,4-dienoate + H2O <=> H+ + Anthranilate + Oxopent-4-enoate  (c0pr)
   Genes: fig|6666666.670881.peg.1149
Subsystem: Dioxin degradation

1. 2-Hydroxy-6-oxo-7-methylocta-2,4-dienoate acylhydrolase, EC 3.7.1.-
   2-Hydroxy-6-oxo-7-methylocta-2,4-dienoate + H2O <=> Isobutyrate + H+ + Oxopent-4-enoate  (c0pr)
   Genes: fig|6666666.670881.peg.1149
2. 2-hydroxymuconic semi-aldehyde (m-xylene), EC 3.7.1.-
   Acetate + H+ + Oxopent-4-enoate <=> 2-Hydroxy-6-oxo-hept-2,4-dienoate + H2O  (c0pr)
   Genes: fig|6666666.670881.peg.1149
Subsystem: Xylene degradation

1. UDP N acetyl D glucosamine undecaprenyl phosphate N acetyl D glucosamine phosphotransferase, EC 2.7.8.33
   UDP-N-acetylglucosamine + Undecaprenylphosphate <=> Undecaprenyl diphospho N-acetyl-glucosamine + UMP  (c0pr)
   Genes: fig|6666666.670881.peg.110
Subsystem: enterobacterial common antigen biosynthesis

1. Palmitoyl-CoA hydrolase, EC 3.1.2.2, 3.1.2.22
   H2O + Palmitoyl-CoA <=> CoA + H+ + Palmitate  (c0pr)
   Genes: fig|6666666.670881.peg.667
Subsystem: Fatty acid elongation

1. ATP:Sedoheptulose 7-phosphate 1-phosphotransferase, EC 2.7.1.11
   ATP + Sedoheptulose7-phosphate <=> ADP + H+ + Sedoheptulose 1,7-bisphosphate  (c0pr)
   Genes: fig|6666666.670881.peg.1269 or fig|6666666.670881.peg.2978 or fig|6666666.670881.peg.2977
Subsystem: sedoheptulose bisphosphate bypass

1. S adenosyl L methionine S adenosyl L methionine 3 amino 3 carboxypropyltransferase, EC 2.5.1.43
   3 S-Adenosyl-L-methionine <=> Nicotianamine + 4 H+ + 3 5-Methylthioadenosine  (c0pr)
   Genes: fig|6666666.670881.peg.2916
Subsystem: 2'-deoxymugineic acid phytosiderophore biosynthesis

1. acyl CoA sn glycerol 3 phosphate 1 O acyltransferase, EC 2.3.1.15
   Glycerol-3-phosphate + strcoa => 1-octadecanoyl-sn-glycerol 3-phosphate + CoA  (c0pr)
   Genes: unknown gene
Subsystem: superpathway of phospholipid biosynthesis I (bacteria)

1. L Aspartate 4 semialdehyde hydro lyase adding pyruvate and cyclizing, EC 4.2.1.52
   L-Aspartate4-semialdehyde + Pyruvate => Dihydrodipicolinate + 2 H2O + H+  (c0pr)
   Genes: unknown gene
Subsystem: L-lysine biosynthesis I

1. FMNH2:NAD+ oxidoreductase, EC 1.5.1.-, 1.5.1.29, 1.5.1.39
   NADH + FMN + H+ => NAD + FMNH2  (c0pr)
Subsystem: Butirosin and neomycin biosynthesis

1. L-2-amino-3-oxobutanoate decarboxylation (spontaneous)
   L-2-Amino-acetoacetate + H+ => CO2 + Aminoacetone  (c0pr)
Subsystem: aminopropanol phosphate biosynthesis II

1. UDP-N-acetyl-D-mannosamine:N-acetyl-beta-D-glucosaminyldiphosphoundecaprenol beta-1,4-N-acetylmannosaminyltransferase, EC 2.4.1.187
   UDP-N-acetyl-D-mannosamine + Undecaprenyl diphospho N-acetyl-glucosamine <=> UDP + N-Acetyl-beta-D-mannosaminyl-1,4-N-acetyl-D- glucosaminyldiphosphoundecaprenol  (c0pr)
Subsystem: poly(ribitol phosphate) wall teichoic acid biosynthesis I (B. subtilis)